Path2Models BMID000000140841: Amino sugar and nucleotide sugar metabolism
Organism: Macrococcus caseolyticus (strain JCSC5402)
28 reactions and 36 genes.
The model assigns no subsystems; reactions are grouped by the KEGG pathway of their KEGG reaction, so a group may be only a fragment of its pathway. Arrows are two-way because the pipeline did not curate directions.

1. UDP-glucose 4-epimerase, EC 5.1.3.2
   UDP-D-glucose(2-) <=> UDP-alpha-D-galactose  (intracellular)
   Genes: MCCL_0656

2. UDP-glucuronate 4-epimerase, EC 5.1.3.6
   UDP-alpha-D-galacturonate <=> UDP-alpha-D-glucuronate(3-)  (intracellular)
   Genes: MCCL_0674

3. UDP-N-acetyl-D-glucosamine 2-epimerase, EC 3.2.1.-, 3.2.1.183, 5.1.3.14
   H2O + UDP-N-acetyl-alpha-D-glucosamine(2-) <=> H(+) + UDP + N-acetyl-alpha-D-mannosamine  (intracellular)
   Genes: MCCL_1764 or MetaCyc_GI03_1814_MONOMER

4. UDP-N-acetyl-D-glucosamine 2-epimerase, EC 5.1.3.14
   UDP-N-acetyl-alpha-D-glucosamine(2-) <=> UDP-N-acetyl-alpha-D-mannosamine  (intracellular)
   Genes: MCCL_1764 or MetaCyc_GI03_1814_MONOMER

5. UDP-N-acetyl-D-mannosamine:NAD+ 1-oxidoreductase, EC 1.1.1.336
   H2O + 2 NAD(+) + UDP-N-acetyl-alpha-D-mannosamine <=> 3 H(+) + 2 NADH(2-) + UDP-N-acetyl-alpha-D-mannosaminouronate  (intracellular)
   Genes: MCCL_0658

6. UDP-N-acetylmuramate:NADP+ oxidoreductase, EC 1.1.1.158
   H(+) + NADH(2-) + UDP-N-acetyl-3-O-(1-carboxylatovinyl)-alpha-D-glucosamine <=> UDP-N-acetyl-alpha-D-muramate + NAD(+)  (intracellular)
   Genes: MCCL_0486

7. R06894, EC 1.1.1.-
   H2O + 2 NAD(+) + UDP-N-acetyl-alpha-D-galactosamine <=> 2 H(+) + H(+) + 2 NADH(2-) + UDP-N-2-acetamido-2-deoxy-alpha-D-glucuronate  (intracellular)
   Genes: MCCL_0675

8. UDP-N-acetylmuramate:NADP+ oxidoreductase, EC 1.1.1.158
   H(+) + UDP-N-acetyl-3-O-(1-carboxylatovinyl)-alpha-D-glucosamine + NADPH <=> NADP(+) + UDP-N-acetyl-alpha-D-muramate  (intracellular)
   Genes: MCCL_0486 or MetaCyc_GI03_499_MONOMER

9. Phosphoenolpyruvate:UDP-N-acetyl-D-glucosamine 1-carboxyvinyl-transferase, EC 2.5.1.7
   UDP-N-acetyl-alpha-D-glucosamine(2-) + phosphoenolpyruvate <=> UDP-N-acetyl-3-O-(1-carboxylatovinyl)-alpha-D-glucosamine + phosphate  (intracellular)
   Genes: MCCL_1755 or MCCL_1778 or MetaCyc_GI03_1805_MONOMER or MetaCyc_GI03_1828_MONOMER

10. Protein-N(pai)-phosphohistidine:sugar N(pai)-phosphotransferase, EC 2.7.1.69
   2 H(+) + N-acetyl-beta-muramate 6-phosphate + Protein histidine <=> N-acetylmuramate + Protein N(pi)-phospho-L-histidine  (intracellular)
   Genes: MCCL_0278 or MCCL_1071

11. Protein-N(pai)-phosphohistidine:sugar N(pai)-phosphotransferase, EC 2.7.1.69
   2 H(+) + alpha-D-glucose 6-phosphate(2-) + Protein histidine <=> D-glucopyranose + Protein N(pi)-phospho-L-histidine  (intracellular)
   Genes: MCCL_0278 or MCCL_1071

12. Protein-N(pai)-phosphohistidine:sugar N(pai)-phosphotransferase, EC 2.7.1.69
   2 H(+) + 2-ammonio-2-deoxy-D-glucopyranose 6-phosphate(1-) + Protein histidine <=> 2-ammonio-2-deoxy-D-glucopyranose + Protein N(pi)-phospho-L-histidine  (intracellular)
   Genes: MCCL_1016

13. chitobiose N-acetylglucosaminohydrolase, EC 3.2.1.52
   N,N'-diacetylchitobiose + H2O <=> 2 N-acetyl-D-glucosamine  (intracellular)
   Genes: MCCL_0979 or MCCL_1288

14. GTP:alpha-D-mannose-1-phosphate guanylyltransferase, EC 2.7.7.13
   H(+) + GTP + alpha-D-mannose 1-phosphate(2-) <=> diphosphate(3-) + GDP-alpha-D-mannose  (intracellular)

15. UTP:alpha-D-glucose-1-phosphate uridylyltransferase, EC 2.7.7.9
   H(+) + diphosphate(3-) + UDP-D-glucose(2-) <=> H(+) + UTP (3-) + alpha-D-glucose 1-phosphate(2-)  (intracellular)
   Genes: MCCL_0649 or MetaCyc_GI03_662_MONOMER

16. ATP:alpha-D-glucose-1-phosphate adenylyltransferase, EC 2.7.7.27
   H(+) + ATP + alpha-D-glucose 1-phosphate(2-) <=> diphosphate(3-) + ADP-D-glucose  (intracellular)
   Genes: MCCL_0783 or MCCL_0784 or MetaCyc_GI03_795_MONOMER

17. UTP:N-acetyl-alpha-D-glucosamine-1-phosphate uridylyltransferase, EC 2.7.7.23
   H(+) + diphosphate(3-) + UDP-N-acetyl-alpha-D-glucosamine(2-) <=> H(+) + UTP (3-) + N-acetyl-alpha-D-glucosamine 1-phosphate(2-)  (intracellular)
   Genes: MCCL_1913 or MetaCyc_GI03_1964_MONOMER

18. Acetyl-CoA:D-glucosamine-1-phosphate N-acetyltransferase, EC 2.3.1.157
   H(+) + CoA + N-acetyl-alpha-D-glucosamine 1-phosphate(2-) <=> acetyl-CoA(4-) + alpha-D-glucosamine 1-phosphate(1-)  (intracellular)
   Genes: MCCL_1913 or MetaCyc_GI03_1964_MONOMER

19. D-Glucosamine 1-phosphate 1,6-phosphomutase, EC 5.4.2.10, 5.4.2.2
   alpha-D-glucosamine 1-phosphate(1-) <=> 2-ammonio-2-deoxy-D-glucopyranose 6-phosphate(1-)  (intracellular)
   Genes: MCCL_0323 or MetaCyc_GI03_336_MONOMER

20. L-glutamine:D-fructose-6-phosphate isomerase (deaminating), EC 2.6.1.16
   L-glutamine zwitterion + beta-D-fructofuranose 6-phosphate(2-) <=> 2-ammonio-2-deoxy-D-glucopyranose 6-phosphate(1-) + L-glutamate  (intracellular)
   Genes: MCCL_0324 or MCCL_1312 or MetaCyc_GI03_337_MONOMER

21. D-glucosamine-6-phosphate aminohydrolase (ketol isomerizing), EC 3.5.99.6
   H2O + 2-ammonio-2-deoxy-D-glucopyranose 6-phosphate(1-) <=> NH4(+) + beta-D-fructofuranose 6-phosphate(2-)  (intracellular)
   Genes: MCCL_1312 or MCCL_0324

22. alpha-D-Glucose 6-phosphate ketol-isomerase, EC 5.3.1.9
   beta-D-fructofuranose 6-phosphate(2-) <=> alpha-D-glucose 6-phosphate(2-)  (intracellular)
   Genes: MCCL_0588 or MetaCyc_GI03_601_MONOMER

23. ATP:alpha-D-glucose 6-phosphotransferase, EC 2.7.1.1, 2.7.1.2
   H(+) + alpha-D-glucose 6-phosphate(2-) + ADP <=> ATP + alpha-D-glucose  (intracellular)
   Genes: MCCL_1191

24. Polyphosphate:D-glucose 6-phosphotransferase, EC 2.7.1.63
   an oligophosphate + alpha-D-glucose <=> an oligophosphate + alpha-D-glucose 6-phosphate(2-)  (intracellular)
   Genes: MCCL_1191

25. alpha-D-Glucose 1-phosphate 1,6-phosphomutase, EC 5.4.2.10, 5.4.2.2, 5.4.2.5, 5.4.2.6, 5.4.2.8
   alpha-D-glucose 6-phosphate(2-) <=> alpha-D-glucose 1-phosphate(2-)  (intracellular)
   Genes: MetaCyc_GI03_791_MONOMER

26. ATP:D-fructose 6-phosphotransferase, EC 2.7.1.1, 2.7.1.4
   H(+) + ADP + beta-D-fructofuranose 6-phosphate(2-) <=> beta-D-fructofuranose + ATP  (intracellular)
   Genes: MCCL_0374 or MetaCyc_GI03_387_MONOMER

27. D-mannose-6-phosphate aldose-ketose-isomerase, EC 5.3.1.8
   beta-D-fructofuranose 6-phosphate(2-) <=> D-mannopyranose 6-phosphate(2-)  (intracellular)

28. D-mannose 6-phosphate 1,6-phosphomutase, EC 5.4.2.8
   alpha-D-mannose 1-phosphate(2-) <=> D-mannopyranose 6-phosphate(2-)  (intracellular)
   Genes: MetaCyc_GI03_791_MONOMER or MetaCyc_GI03_792_MONOMER

Genes: MCCL_0278, MCCL_1071, MCCL_0588, MetaCyc_GI03_601_MONOMER, MCCL_1191, MCCL_0649, MetaCyc_GI03_662_MONOMER, MCCL_0374, MetaCyc_GI03_387_MONOMER, MCCL_0656, MCCL_0324, MCCL_1312, MetaCyc_GI03_337_MONOMER, MCCL_0674, MCCL_0783, MCCL_0784, MetaCyc_GI03_795_MONOMER, MCCL_1913, MetaCyc_GI03_1964_MONOMER, MCCL_1764, MetaCyc_GI03_1814_MONOMER, MCCL_0323, MetaCyc_GI03_336_MONOMER, MCCL_0658, MCCL_1755, MCCL_1778, MetaCyc_GI03_1805_MONOMER, MetaCyc_GI03_1828_MONOMER, MCCL_0486, MetaCyc_GI03_499_MONOMER, MCCL_0979, MCCL_1288, MCCL_1016, MCCL_0675, MetaCyc_GI03_791_MONOMER, MetaCyc_GI03_792_MONOMER